Inositol phosphate metabolism in Prevotella brevis ATCC 19188
Subsystem of AGORA 1.03 Prevotella brevis ATCC 19188, a genome-scale metabolic model of Prevotella brevis ATCC 19188. It holds 4 reactions and 2 genes.

- 1D-myo-inositol 1-phosphate(2-) ⇌ D-Glucose 6-phosphate in the cytosol. Myo-inositol-1-phosphate isomerase, encoded by g.242253.CDS.441.
- H2O + 1D-myo-inositol 1-phosphate(2-) → myo-inositol + phosphate in the cytosol. Myo-Inositol 1-Phosphatase (EC 3.1.3.25), encoded by g.242253.CDS.2351.
- H2O + 1D-myo-inositol 3-phosphate(2-) → myo-inositol + phosphate in the cytosol. Myo-Inositol 3-Phosphatase (EC 3.1.3.25), encoded by g.242253.CDS.2351.
- H2O + 1D-myo-inositol 4-phosphate(2-) → myo-inositol + phosphate in the cytosol. Myo-Inositol 4-Phosphatase (EC 3.1.3.25), encoded by g.242253.CDS.2351.